Enterobacter-Hormaechei (paromita98/RECONSTRUCTION-OF-GENOME-SCALE-METABOLIC-MODEL): pyruvate fermentation to ethanol II
Organism: Enterobacter hormaechei
21 reactions and 10 genes.

1. pyruvate:thiamin diphosphate acetaldehydetransferase (decarboxylating), EC 1.2.4.1
   H+ + Pyruvate + TPP → CO2 + 2-Hydroxyethyl-ThPP  (cytosol)
   Genes: ((NZ_CP035385_1_1179922_1181541 or NZ_CP035385_1_31207_32892 or NZ_CP035385_1_4676191_4674560 or NZ_CP035385_1_711461_713182) and NZ_CP035385_1_713187_713675) or NZ_CP035385_1_3354015_3352360

2. rxn00544, EC 4.1.1.1
   TPP + Acetaldehyde ⇌ 2-Hydroxyethyl-ThPP  (cytosol)
   Genes: NZ_CP035385_1_3354015_3352360

3. pyruvate carboxy-lyase (acetaldehyde-forming), EC 4.1.1.1
   H+ + Pyruvate → CO2 + Acetaldehyde  (cytosol)
   Genes: NZ_CP035385_1_3354015_3352360

4. Ethanol:NAD+ oxidoreductase, EC 1.1.1.1
   NAD + Ethanol ⇌ H+ + NADH + Acetaldehyde  (cytosol)
   Genes: NZ_CP035385_1_2650316_2652928 or NZ_CP035385_1_4024958_4026064

5. Glycerol:NAD+ oxidoreductase, EC 1.1.1.1
   NAD + Glycerol ⇌ H+ + NADH + D-Glyceraldehyde  (cytosol)
   Genes: NZ_CP035385_1_2650316_2652928 or NZ_CP035385_1_4016296_4017114 or NZ_CP035385_1_4024958_4026064

6. Retinol:NAD+ oxidoreductase, EC 1.1.1.1
   NAD + Retinol ⇌ H+ + NADH + Retinal  (cytosol)
   Genes: NZ_CP035385_1_2650316_2652928 or NZ_CP035385_1_4024958_4026064

7. Propane-1,3-diol:NAD+ 1-oxidoreductase, EC 1.1.1.1
   H+ + NADH + Propanal ⇌ NAD + Optal  (cytosol)
   Genes: NZ_CP035385_1_2650316_2652928 or NZ_CP035385_1_4024958_4026064 or NZ_CP035385_1_4749093_4750232

8. Phenylethylalcohol:NAD+ oxidoreductase, EC 1.1.1.1
   NAD + 2-phenylethanol ⇌ H+ + NADH + alpha-Tolualdehyde  (cytosol)
   Genes: NZ_CP035385_1_2650316_2652928 or NZ_CP035385_1_4024958_4026064

9. 4-Hydroxyphenylethanol:NAD+ oxidoreductase, EC 1.1.1.1
   NAD + Tyrosol ⇌ H+ + NADH + 4-Hydroxyphenylacetaldehyde  (cytosol)
   Genes: NZ_CP035385_1_2650316_2652928 or NZ_CP035385_1_4024958_4026064

10. rxn03282, EC 1.1.1.1
   NAD + 5beta-Cholestane-3alpha,7alpha,26-triol ⇌ H+ + NADH + 3alpha,7alpha-Dihydroxy-5beta-cholestan-26-al  (cytosol)
   Genes: NZ_CP035385_1_2650316_2652928 or NZ_CP035385_1_4024958_4026064

11. 3,4-Dihydroxyphenylethyleneglycol:NAD+ oxidoreductase, EC 1.1.1.1
   NAD + 3,4-Dihydroxyphenylethyleneglycol ⇌ H+ + NADH + 3,4-Dihydroxymandelaldehyde  (cytosol)
   Genes: NZ_CP035385_1_2650316_2652928 or NZ_CP035385_1_4024958_4026064

12. 3-Methylbutanol:NAD(P) oxidoreductase, EC 1.1.1.1
   NAD + Isoamyl alcohol ⇌ H+ + NADH + 3-Methylbutanal  (cytosol)
   Genes: NZ_CP035385_1_2650316_2652928 or NZ_CP035385_1_4024958_4026064

13. 1-hydroxymethylnaphthalene:NAD+ oxidoreductase, EC 1.1.1.1
   NAD + 1-Naphthalenemethanol ⇌ H+ + NADH + 1-Naphthaldehyde  (cytosol)
   Genes: NZ_CP035385_1_2650316_2652928 or NZ_CP035385_1_4024958_4026064

14. (2-naphthyl)methanol:NAD+ oxidoreductase, EC 1.1.1.1
   NAD + (2-Naphthyl)methanol ⇌ H+ + NADH + 2-Naphthaldehyde  (cytosol)
   Genes: NZ_CP035385_1_2650316_2652928 or NZ_CP035385_1_4024958_4026064

15. Trichloroethanol:NAD+ oxidoreductase, EC 1.1.1.1
   H+ + NADH + Chloral hydrate → H2O + NAD + Trichloroethanol  (cytosol)
   Genes: NZ_CP035385_1_2650316_2652928 or NZ_CP035385_1_4024958_4026064

16. alcophosphamide:NAD+ oxidoreductase, EC 1.1.1.1
   H+ + NADH + Aldophosphamide ⇌ NAD + Alcophosphamide  (cytosol)
   Genes: NZ_CP035385_1_2650316_2652928 or NZ_CP035385_1_4024958_4026064

17. 2-phenyl-1,3-propanediol monocarbamate:NAD+ oxidoreductase, EC 1.1.1.1
   NAD + 2-Phenyl-1,3-propanediol monocarbamate ⇌ H+ + NADH + 3-Carbamoyl-2-phenylpropionaldehyde  (cytosol)
   Genes: NZ_CP035385_1_2650316_2652928 or NZ_CP035385_1_4024958_4026064

18. 4-hydroxy-5-phenyltetrahydro-1,3-oxazin-2-one:NAD+ oxidoreductase, EC 1.1.1.1
   NAD + 4-Hydroxy-5-phenyltetrahydro-1,3-oxazin-2-one ⇌ H+ + NADH + 5-Phenyl-1,3-oxazinane-2,4-dione  (cytosol)
   Genes: NZ_CP035385_1_2650316_2652928 or NZ_CP035385_1_4024958_4026064

19. 4-Methyl-2-oxopentanoate decarboxylase, EC 4.1.1.1
   H+ + 4MOP → CO2 + 3-Methylbutanal  (cytosol)
   Genes: NZ_CP035385_1_3354015_3352360

20. trans-3-Chloro-2-propene-1-ol:NAD+ oxidoreductase, EC 1.1.1.1
   NAD + trans-3-Chloro-2-propene-1-ol ⇌ H+ + NADH + 3-Chloroallyl aldehyde  (cytosol)
   Genes: NZ_CP035385_1_2650316_2652928 or NZ_CP035385_1_4024958_4026064

21. cis-3-Chloro-2-propene-1-ol:NAD+ oxidoreductase, EC 1.1.1.1
   NAD + cis-3-Chloro-2-propene-1-ol ⇌ H+ + NADH + cis-3-Chloroallyl aldehyde  (cytosol)
   Genes: NZ_CP035385_1_2650316_2652928 or NZ_CP035385_1_4024958_4026064

Genes: NZ_CP035385_1_1179922_1181541, NZ_CP035385_1_31207_32892, NZ_CP035385_1_4676191_4674560, NZ_CP035385_1_711461_713182, NZ_CP035385_1_713187_713675, NZ_CP035385_1_3354015_3352360, NZ_CP035385_1_2650316_2652928, NZ_CP035385_1_4024958_4026064, NZ_CP035385_1_4016296_4017114, NZ_CP035385_1_4749093_4750232